Mergem of  translated to metanetx (mergem v1.1.0) (natJimenez/eukaryo_methods): isoprene biosynthesis II (engineered)
Organism: an organism or community that the file does not name
7 reactions and 17 genes.

reaction | equation | compartment | EC | gene rule | PMID
hydroxymethylglutaryl-CoA reductase | 2 NADP+ + coenzyme A + (R)-mevalonate ⇌ 2 H+ + 2 NADPH + (S)-3-hydroxy-3-methylglutaryl-CoA | cytosol | - | gp_EGW__ZERO____THREE____TWO____SEVEN____TWO______FOUR____SIX______ONE__ | -
hydroxymethyl glutaryl-CoA synthase | acetoacetyl-CoA + H2O + acetyl-CoA ⇌ H+ + coenzyme A + (S)-3-hydroxy-3-methylglutaryl-CoA | cytosol | - | gp_EGW__ZERO____ZERO____SEVEN____TWO____NINE______FOUR____SIX______ONE__ or gp_EGW__ZERO____NINE____TWO____ONE____SIX______FOUR____SIX______ONE__ | -
acetyl-CoA acetyltransferase | 2 acetyl-CoA ⇌ acetoacetyl-CoA + coenzyme A | cytosol | - | gp_EGW__ZERO____FIVE____SEVEN____THREE____TWO______FOUR____SIX______ONE__ or gp_EGV__NINE____FIVE____EIGHT____FOUR____TWO______FOUR____SIX______ONE__ or gp_EGW__ZERO____FIVE____SEVEN____THREE____THREE______FOUR____SIX______ONE__ or gp_EGW__ONE____FOUR____ONE____EIGHT____SIX______FOUR____SIX______ONE__ or gp_EGW__ZERO____ZERO____EIGHT____TWO____EIGHT______FOUR____SIX______ONE__ or gp_EGV__NINE____FIVE____EIGHT____FOUR____THREE______FOUR____SIX______ONE__ or gp_EGV__NINE____SEVEN____NINE____FIVE____ZERO______FOUR____SIX______ONE__ or gp_EGW__ZERO____ZERO____EIGHT____TWO____THREE______FOUR____SIX______ONE__ | -
mevalonate kinase | (R)-mevalonate + ATP ⇌ H+ + (R)-5-phosphomevalonate + ADP | cytosol | - | gp_EGW__ONE____ZERO____SIX____ONE____FIVE______FOUR____SIX______ONE__ | -
phosphomevalonate kinase | (R)-5-phosphomevalonate + ATP ⇌ (R)-mevalonate diphosphate + ADP | cytosol | - | gp_EGV__NINE____EIGHT____ONE____ZERO____SEVEN______FOUR____SIX______ONE__ | -
diphosphomevalonate decarboxylase | (R)-mevalonate diphosphate + ATP → isopentenyl diphosphate + CO2 + ADP + phosphate | cytosol | - | gp_EGV__NINE____FOUR____ZERO____EIGHT____TWO______FOUR____SIX______ONE__ | -
isopentenyl-diphosphate Δ-isomerase | isopentenyl diphosphate ⇌ prenyl diphosphate | cytosol | - | gp_EGW__ONE____THREE____SIX____EIGHT____FIVE______FOUR____SIX______ONE__ or gp_EGV__NINE____FIVE____ONE____ZERO____THREE______FOUR____SIX______ONE__ or gp_EGV__NINE____FIVE____ONE____ZERO____TWO______FOUR____SIX______ONE__ | -